Galactose metabolism in Streptococcus thermophilus
Subsystem of 1308.1128 (emmamglass/ProbioticsAndWomensHealth), a genome-scale metabolic model of Streptococcus thermophilus. It holds 13 reactions and 12 genes.
The model file names no subsystems; reactions are grouped by the subsystem or pathway that their identifiers have in BiGG, VMH, KEGG or MetaCyc, so a group may be only a fragment of its pathway.
Identifiers like stc:str1169 are KEGG genes, often of other species, which seem to stand in for this genome's matching genes.

1. 4-epimerase (rxn38829_c), EC 5.1.3.2
   UDP-glucose ⇌ UDP-galactose  (cytosol)
   Genes: stc:str1169 or mtu:Rv0806c or stc:str1400 or stl:stu1373

2. UDPglucose:alpha-D-galactose-1-phosphate uridylyltransferase (rxn00701_c), EC 2.7.7.12
   D-Galactose 1-phosphate + UDP-glucose ⇌ UDP-galactose + Glucose-1-phosphate  (cytosol)
   Genes: stc:str1401 or vao:FA707_01720

3. UDP-D-galactopyranose furanomutase (rxn00358_c), EC 5.4.99.9
   UDP-galactose ⇌ UDP-D-galacto-1,4-furanose  (cytosol)
   Genes: strs:SSAL8618_05200

4. Stachyose Fructohydrolase (rxn33560_c), EC 3.2.1.26
   Stachyose + H2O ⇌ Manninotriose + D-Fructose  (cytosol)
   Genes: stc:str1735

5. Sucrose Alpha-Glucohydrolase (rxn33488_c), EC 3.2.1.10, 3.2.1.20, 3.2.1.26
   H2O + Sucrose ⇌ D-Fructose + ALPHA-D-GLUCOSE  (cytosol)
   Genes: stc:str1735

6. Raffinose Fructohydrolase (rxn31954_c), EC 3.2.1.26
   Melitose + H2O ⇌ Melibiose + D-Fructose  (cytosol)
   Genes: stc:str1735

7. Lactose galactohydrolase (rxn35560_c), EC 3.2.1.108
   beta-Lactose + H2O ⇌ beta D-Galactose + ALPHA-D-GLUCOSE  (cytosol)
   Genes: stc:str1397

8. ATP:D-galactose 1-phosphotransferase (rxn34770_c), EC 2.7.1.6
   Galactose + ATP ⇌ ADP + H+ + D-Galactose 1-phosphate  (cytosol)
   Genes: stc:str1402

9. CTP:D-Tagatose 6-phosphate 1-phosphotransferase (rxn32803_c), EC 2.7.1.11
   D-Tagatose 6-phosphate + CTP ⇌ H+ + CDP + D-Tagatose 1,6-biphosphate  (cytosol)
   Genes: ste:STER_1164

10. D-Tagatose 1,6-Bisphosphate D-Glyceraldehyde-3-Phosphate-Lyase (Glycerone-Phosphate-Forming) (rxn00787_c), EC 4.1.2.40
   D-Tagatose 1,6-biphosphate ⇌ Glycerone-phosphate + Glyceraldehyde3-phosphate  (cytosol)
   Genes: sus:Acid_1436

11. ITP:D-Tagatose 6-phosphate 1-phosphotransferase (rxn32571_c), EC 2.7.1.11
   ITP + D-Tagatose 6-phosphate ⇌ H+ + IDP + D-Tagatose 1,6-biphosphate  (cytosol)
   Genes: ste:STER_1164

12. UTP:D-Tagatose 6-phosphate 1-phosphotransferase (rxn32492_c), EC 2.7.1.11
   UTP + D-Tagatose 6-phosphate ⇌ UDP + H+ + D-Tagatose 1,6-biphosphate  (cytosol)
   Genes: ste:STER_1164

13. ATP:D-tagatose-6-phosphate 1-phosphotransferase (rxn33087_c), EC 2.7.1.11, 2.7.1.144, 2.7.1.56
   ATP + D-Tagatose 6-phosphate ⇌ ADP + H+ + D-Tagatose 1,6-biphosphate  (cytosol)
   Genes: ste:STER_1164